# Methane metabolism - Burkholderia thailandensis H0587
KEGG pathway btz00680
Organism: Burkholderia thailandensis H0587 (Prokaryotes > Bacteria > Betaproteobacteria > Burkholderia)
Genes are placed on KEGG's reference pathway by orthology. The organism may not use every step.
Class: Metabolism > Energy metabolism

Methane is metabolized principally by methanotrophs and methanogens in the global carbon cycle. Methanotrophs consume methane as the only source of carbon, while methanogens produce methane as a metabolic byproduct. Methylotrophs, which are microorganisms that can obtain energy for growth by oxidizing one-carbon compounds, such as methanol and methane, are situated between methanotrophs and methanogens. Methanogens can obtain energy for growth by converting a limited number of substrates to methane under anaerobic conditions. Three types of methanogenic pathways are known: CO2 to methane, methanol to methane, and acetate to methane. Methanogens use 2-mercaptoethanesulfonate (CoM; coenzyme M) as the terminal methyl carrier in methanogenesis and have four enzymes for CoM biosynthesis. Coenzyme B-Coenzyme M heterodisulfide reductase (Hdr), requiring for the final reaction steps of methanogenic pathway, is divided into two types: cytoplasmic HdrABC in most methanogens and membrane-bound HdrED in Methanosarcina species. In methanotrophs and methyltrophs methane is oxidized to form formaldehyde, which is at the diverging point for further oxidation to CO2 for energy source and assimilation for biosynthesis. There are three pathways that convert formaldehyde to C2 or C3 compounds: serine pathway, ribulose monophosphate pathway, and xylulose monophosphate pathway. The first two pathways are found in prokaryotes and the third is found in yeast. As a special case of methylotrophs, various amines can be used as carbon sources in trimethylamine metabolism.

Serine biosynthesis, glycerate-3P => serine (module M00020, complete in this genome)
(1) 3-Phospho-D-glycerate => 3-Phosphonooxypyruvate. 3-Phospho-D-glycerate + NAD+ <=> 3-Phosphonooxypyruvate + NADH + H+ (R01513, EC 1.1.1.95). Catalysed by D-3-phosphoglycerate dehydrogenase / 2-oxoglutarate reductase: BTL_251, BTL_2531, BTL_3777.
(2) 3-Phosphonooxypyruvate => O-Phospho-L-serine. O-Phospho-L-serine + 2-Oxoglutarate <=> 3-Phosphonooxypyruvate + L-Glutamate (R04173, EC 2.6.1.52). Catalysed by phosphoserine aminotransferase: serC (BTL_1327), serC (BTL_1651).
(3) O-Phospho-L-serine => L-Serine. O-Phospho-L-serine + H2O <=> L-Serine + Orthophosphate (R00582, EC 3.1.3.3). Catalysed by phosphoserine phosphatase: serB (BTL_1939), BTL_5260.

Formaldehyde assimilation, xylulose monophosphate pathway (module M00344, partly present)
(1) Formaldehyde => Glycerone. Reaction R01440. No gene is listed for this step.
(2) Glycerone => Glycerone phosphate. Reaction R01011. No gene is listed for this step.
(3) Glycerone phosphate <=> D-Fructose 1,6-bisphosphate. D-Fructose 1,6-bisphosphate <=> Glycerone phosphate + D-Glyceraldehyde 3-phosphate (R01068, EC 4.1.2.13). Catalysed by fructose-bisphosphate aldolase, class II: fba (BTL_3039).
(4) D-Fructose 1,6-bisphosphate => D-Fructose 6-phosphate. D-Fructose 1,6-bisphosphate + H2O <=> D-Fructose 6-phosphate + Orthophosphate (R00762, EC 3.1.3.11). Catalysed by fructose-1,6-bisphosphatase I: BTL_1282.

Further reactions
  Glycine => L-Serine. 5,10-Methylenetetrahydrofolate + Glycine + H2O <=> Tetrahydrofolate + L-Serine (R00945, EC 2.1.2.1). Catalysed by glycine hydroxymethyltransferase: BTL_1071, glyA2 (BTL_4638).
  2-Phospho-D-glycerate <=> Phosphoenolpyruvate. 2-Phospho-D-glycerate <=> Phosphoenolpyruvate + H2O (R00658, EC 4.2.1.11). Catalysed by enolase 1/2/3: eno (BTL_1599).
  Phosphoenolpyruvate => Oxaloacetate. Orthophosphate + Oxaloacetate <=> H2O + Phosphoenolpyruvate + CO2 (R00345, EC 4.1.1.31). Catalysed by phosphoenolpyruvate carboxylase: BTL_2822.
  Oxaloacetate => (S)-Malate. (S)-Malate + NAD+ <=> Oxaloacetate + NADH + H+ (R00342, EC 1.1.1.37). Catalysed by malate dehydrogenase: mdh (BTL_3450), mdh (BTL_4377).
  Acetate <=> Acetyl phosphate. ATP + Acetate <=> ADP + Acetyl phosphate (R00315, EC 2.7.2.1). Catalysed by acetate kinase: ackA (BTL_5529).
  Acetyl phosphate <=> Acetyl-CoA. Acetyl-CoA + Orthophosphate <=> CoA + Acetyl phosphate (R00230, EC 2.3.1.8). Catalysed by phosphate acetyltransferase: BTL_5530.
  Acetate <=> Acetyl-CoA. ATP + Acetate + CoA <=> AMP + Diphosphate + Acetyl-CoA (R00235, EC 6.2.1.1). Catalysed by acetyl-CoA synthetase: BTL_2402, BTL_3714, BTL_4568, acs (BTL_4766).
  (2R)-3-Sulfolactate => 3-Sulfopyruvate. (2R)-3-Sulfolactate + NAD+ <=> 3-Sulfopyruvate + NADH + H+ (R07136, EC 1.1.1.37). Catalysed by malate dehydrogenase: mdh.
  D-Fructose 6-phosphate => D-Fructose 1,6-bisphosphate. ATP + D-Fructose 6-phosphate <=> ADP + D-Fructose 1,6-bisphosphate (R00756, EC 2.7.1.11). Catalysed by 6-phosphofructokinase 2: BTL_5528.
  L-Serine => 5,10-Methylenetetrahydromethanopterin. L-Serine + 5,6,7,8-Tetrahydromethanopterin <=> 5,10-Methylenetetrahydromethanopterin + Glycine + H2O (R09099, EC 2.1.2.1). Catalysed by glycine hydroxymethyltransferase: BTL_1071, glyA2.
  2-Phospho-D-glycerate <=> 3-Phospho-D-glycerate (R01518, EC 5.4.2.11). Catalysed by 2,3-bisphosphoglycerate-dependent phosphoglycerate mutase: gpmA (BTL_3309); 2,3-bisphosphoglycerate-dependent phosphoglycerate mutase: BTL_937.
  Formate => CO2. Formate + NAD+ <=> H+ + CO2 + NADH (R00519, EC 1.17.1.9). Catalysed by formate dehydrogenase major subunit: BTL_1300, BTL_3497, BTL_3498; formate dehydrogenase iron-sulfur subunit: BTL_1301, fdxH (BTL_3499); formate dehydrogenase subunit delta: BTL_1299; formate dehydrogenase subunit gamma: BTL_1302, BTL_3500.
  Pyruvate => Phosphoenolpyruvate. ATP + Pyruvate + H2O <=> AMP + Phosphoenolpyruvate + Orthophosphate (R00199, EC 2.7.9.2). Catalysed by pyruvate, water dikinase: ppsA (BTL_1731).
  Formaldehyde => Formate. Formaldehyde + NAD+ + H2O <=> Formate + NADH + H+ (R00604, EC 1.2.1.46). Catalysed by glutathione-independent formaldehyde dehydrogenase: fdhA (BTL_4640).
  S-(Hydroxymethyl)glutathione => S-Formylglutathione. S-(Hydroxymethyl)glutathione + NAD+ <=> S-Formylglutathione + NADH + H+ (R06983, EC 1.1.1.284). Catalysed by S-(hydroxymethyl)glutathione dehydrogenase / alcohol dehydrogenase: BTL_3018.
  S-Formylglutathione => Formate. S-Formylglutathione + H2O <=> Formate + Glutathione (R00527, EC 3.1.2.12). Catalysed by S-formylglutathione hydrolase: fghA (BTL_3017).

Modules complete in this genome
  Serine biosynthesis, glycerate-3P => serine (M00020)
